Path2Models BMID000000140279: Reactions with no subsystem (part 7 of 8)
Organism: Mycobacterium bovis BCG str. Mexico
946 reactions and 635 genes.

- H2O + alpha-maltose <-> 2 alpha-D-glucose in the intracellular. MNXR14493_i (EC 3.2.1.107, 3.2.1.20, 3.2.1.22, 3.2.1.48, 3.2.1.84), encoded by MetaCyc_GJXR_2513_MONOMER.
- H2O + alpha-D-glucose <-> alpha-D-glucose + alpha-D-glucose in the intracellular. MNXR62020_i (EC 3.2.1.20), encoded by MetaCyc_GJXR_2513_MONOMER.
- H2O + alpha-maltotriose <-> beta-maltose + alpha-D-glucose in the intracellular. MNXR39720_i (EC 3.2.1.20), encoded by MetaCyc_GJXR_2513_MONOMER.
- alpha,alpha-trehalose <-> beta-maltose in the intracellular. MNXR36980_i (EC 5.4.99.16), encoded by MetaCyc_GJXR_133_MONOMER.
- beta-D-glucose + alpha-maltoheptaose <-> alpha-maltohexaose + beta-maltose in the intracellular. MNXR39733_i, encoded by MetaCyc_GJXR_1819_MONOMER.
- beta-D-glucose + alpha-maltotetraose <-> alpha-maltotriose + beta-maltose in the intracellular. MNXR39730_i (EC 2.4.1.25), encoded by MetaCyc_GJXR_1819_MONOMER.
- linear maltodextrin + alpha-D-glucose <-> linear maltodextrin + beta-maltose in the intracellular. MNXR62566_i (EC 2.4.1.25), encoded by MetaCyc_GJXR_1819_MONOMER.
- linear maltodextrin + phosphate <-> linear maltodextrin + alpha-D-glucose 1-phosphate(2-) in the intracellular. 1,4-alpha-D-Glucan:orthophosphate alpha-D-glucosyltransferase (EC 2.4.1.1), encoded by MetaCyc_GJXR_1383_MONOMER.
- linear maltodextrin <-> a maltooligosyl-trehalose in the intracellular. MNXR61837_i (EC 5.4.99.15), encoded by MetaCyc_GJXR_1610_MONOMER or MetaCyc_GJXR_1611_MONOMER.
- alpha,alpha-trehalose + linear maltodextrin <-> a maltooligosyl-trehalose in the intracellular. MNXR61690_i (EC 3.2.1.141), encoded by MetaCyc_GJXR_1608_MONOMER or MetaCyc_GJXR_1609_MONOMER.
- H2O + glycogen <-> linear maltodextrin in the intracellular. MNXR63227_i (EC 3.2.1.68), encoded by MetaCyc_GJXR_1611_MONOMER.
- phosphate + alpha-D-glucose <-> alpha-D-glucose 1-phosphate(2-) + alpha-D-glucose in the intracellular. MNXR63885_i (EC 2.4.1.1), encoded by MetaCyc_GJXR_1383_MONOMER.
- alpha-D-glucose <-> starch in the intracellular. MNXR63373_i (EC 2.4.1.18), encoded by MetaCyc_GJXR_1381_MONOMER.
- alpha-D-glucose <-> glycogen in the intracellular. MNXR61970_i (EC 2.4.1.18), encoded by MetaCyc_GJXR_1381_MONOMER.
- alpha-maltotetraose + alpha-D-glucose 1-phosphate(2-) <-> glycogen + phosphate in the intracellular. MNXR37145_i (EC 2.4.1.1), encoded by MetaCyc_GJXR_1383_MONOMER.
- limit dextrin + alpha-D-glucose 1-phosphate(2-) <-> glycogen + phosphate in the intracellular. MNXR61973_i (EC 2.4.1.1), encoded by MetaCyc_GJXR_1383_MONOMER.
- glycogen <-> a glucosylated glycogenin in the intracellular. MNXR22897_i (EC 2.4.1.18), encoded by MetaCyc_GJXR_1381_MONOMER.
- alpha,alpha-trehalose + phosphate <-> alpha-D-glucose 1-phosphate(2-) + alpha-D-glucose in the intracellular. alpha,alpha-trehalose:phosphate alpha-D-glucosyltransferase (EC 2.4.1.231), encoded by MetaCyc_GJXR_133_MONOMER.
- a long-linear glucan + alpha-D-glucose <-> a short glucan in the intracellular. MNXR22483_i (EC 2.4.1.25), encoded by MetaCyc_GJXR_1819_MONOMER.
- alpha-maltotriose + alpha-D-glucose 1-phosphate(2-) <-> alpha-maltotetraose + phosphate in the intracellular. MNXR39737_i (EC 2.4.1.1), encoded by MetaCyc_GJXR_1383_MONOMER.
- H2O + limit dextrin <-> alpha-maltotetraose + a debranched limit dextrin in the intracellular. MNXR63884_i (EC 3.2.1.33), encoded by MetaCyc_GJXR_1611_MONOMER.
- alpha-D-glucose 1-phosphate(2-) <-> a debranched limit dextrin + phosphate in the intracellular. MNXR37839_i (EC 2.4.1.1), encoded by MetaCyc_GJXR_1383_MONOMER.
- beta-D-glucose + a debranched limit dextrin <-> a limit dextrin with short branches + H2O in the intracellular. MNXR19762_i (EC 3.2.1.33), no gene assigned.
- limit dextrin <-> a limit dextrin with short branches in the intracellular. MNXR63669_i (EC 2.4.1.25), encoded by MetaCyc_GJXR_1819_MONOMER.
- a linear malto-oligosaccharide + phosphate <-> a linear malto-oligosaccharide + alpha-D-glucose 1-phosphate(2-) in the intracellular. MNXR37560_i (EC 2.4.1.1), encoded by MetaCyc_GJXR_1383_MONOMER.
- a long-linear glucan + phosphate <-> a long-linear glucan + alpha-D-glucose 1-phosphate(2-) in the intracellular. MNXR37629_i (EC 2.4.1.1), encoded by MetaCyc_GJXR_1383_MONOMER.
- beta-D-glucose 1-phosphate(2-) <-> alpha-D-glucose 1-phosphate(2-) in the intracellular. MNXR37313_i, no gene assigned.
- alpha-maltotriose + glucan <-> D-glucopyranose + glucan in the intracellular. MNXR62592_i (EC 2.4.1.25), encoded by MetaCyc_GJXR_1819_MONOMER.
- H(+) + UDP + alpha,alpha-trehalose <-> D-glucopyranose + UDP-D-glucose(2-) in the intracellular. MNXR63785_i, encoded by MetaCyc_GJXR_133_MONOMER.
- cleaved repressor LexA <-> repressor LexA in the intracellular. MNXR19906_i (EC 3.4.21.88), encoded by MetaCyc_GJXR_2764_MONOMER.
- DNA with G-A mismatch <-> DNA with removed adenine mismatch leaving an AP site in the intracellular. MNXR24146_i, encoded by MetaCyc_GJXR_3695_MONOMER.
- H(+) + benzoate + 2-Hydroxy-2,4-pentadienoate <-> 2,6-dioxo-6-phenylhexa-3-enoate + H2O in the intracellular. MNXR61823_i (EC 3.7.1.8), encoded by MetaCyc_GJXR_3675_MONOMER.
- 2,6-dioxo-6-phenylhexa-3-enoate <-> 2,6-Dioxo-6-phenylhexa-3-enoate in the intracellular. MNXR62925_i, no gene assigned.
- beta-D-Glucan <-> a β-D-glucan with a C3-substituted glucose in the intracellular. MNXR61716_i (EC 3.2.1.6), encoded by MetaCyc_GJXR_328_MONOMER.
- (6R)-5,10-methenyltetrahydrofolate + ADP + phosphate <-> (6S)-5-formyltetrahydrofolate(2-) + ATP in the intracellular. MNXR2316_i (EC 6.3.3.2), no gene assigned.
- a cis,cis-delta3,15-C34:2-[acp] <-> a trans-delta2-cis-delta15-C34:2-[acp] in the intracellular. MNXR24562_i, no gene assigned.
- H(+) + N-acetyl-D-glucosamine 6-phosphate + ADP <-> N-acetyl-beta-D-glucosamine + ATP in the intracellular. MNXR20567_i (EC 2.7.1.59), no gene assigned.
- a cis-docos-3-enoyl-[acp] <-> a trans-docos-2-enoyl-[acp] in the intracellular. MNXR24489_i, no gene assigned.
- S-methyl-5-thio-D-ribulose 1-phosphate(2-) <-> 1-methylthio-xylulose 5-phosphate: C6H11O7PS in the intracellular. RXN-14006, no gene assigned.
- AMP + RNase II substrate with no poly-A tail <-> RNase II poly-A substrate mRNA in the intracellular. MNXR24324_i (EC 3.1.13.1), encoded by MetaCyc_GJXR_1395_MONOMER or MetaCyc_GJXR_2442_MONOMER.
- H2O + 3-trans,5-cis-tetradecadienoyl-CoA <-> H(+) + CoA + 3-trans,5-cis-tetradecadienoate in the intracellular. MNXR63918_i (EC 3.1.2.-), encoded by MetaCyc_GJXR_1650_MONOMER or MetaCyc_GJXR_2657_MONOMER.
- H(+) + D-xylulose 5-phosphate(2-) + ADP <-> ATP + D-xylulose in the intracellular. MNXR5372_i (EC 2.7.1.17), encoded by MetaCyc_GJXR_758_MONOMER.
- aldehydo-D-xylose <-> D-xylulose in the intracellular. MNXR32942_i (EC 5.3.1.5), no gene assigned.
- DNA combined with exogenous DNA to form a recombinational junction <-> resolution of recombinational junction formation of two intact strands in the intracellular. MNXR19655_i (EC 3.1.22.4), encoded by MetaCyc_GJXR_2604_MONOMER or MetaCyc_GJXR_2644_MONOMER.
- a cis-Δ3-decenoyl-[acp] <-> a trans-Δ2-decenoyl-[acp] in the intracellular. MNXR20037_i (EC 5.3.3.14), no gene assigned.
- H(+) + H2O + guanidine + (S)-1-pyrroline-5-carboxylate <-> H(+) + N(omega)-hydroxyarginine in the intracellular. MNXR9565_i (EC 1.14.11.34), no gene assigned.
- 3-methyladenine + a DNA containing a purinic site <-> a DNA with alkylated adenine + H2O in the intracellular. MNXR24216_i (EC 3.2.2.20), encoded by MetaCyc_GJXR_1259_MONOMER.
- single-stranded DNA <-> a short RNA Segment in the intracellular. MNXR63873_i (EC 2.7.7.-), encoded by MetaCyc_GJXR_2384_MONOMER.
- an AP(apurinic or apyrimidinic) site created by glycosylic bond cleavage <-> AP site removed from DNA in the intracellular. MNXR19648_i (EC 3.1.21.2), encoded by MetaCyc_GJXR_698_MONOMER.
- peptidylproline (ω = 180) <-> peptidylproline (ω = 0) in the intracellular. MNXR49336_i (EC 5.2.1.8), encoded by MetaCyc_GJXR_11_MONOMER or MetaCyc_GJXR_2632_MONOMER.
- A + alpha-D-mannose <-> H2O + alpha-D-mannoside in the intracellular. MNXR61702_i (EC 3.2.1.24), encoded by MetaCyc_GJXR_676_MONOMER.
- H(+) + serine zwitterion + phosphate <-> H(+) + O-phosphonatooxyserine(2-) + H2O in the intracellular. MNXR56429_i (EC 3.1.3.3), encoded by MetaCyc_GJXR_523_MONOMER or MetaCyc_GJXR_3103_MONOMER.
- H2O + 2-O-(6-phospho-alpha-D-mannosyl)-D-glycerate <-> D-glycerate + D-mannopyranose 6-phosphate(2-) in the intracellular. 2-O-(6-phospho-alpha-D-mannosyl)-D-glycerate 6-phosphomannohydrolase (EC 3.2.1.170), encoded by MetaCyc_GJXR_676_MONOMER.
- double-stranded DNA <-> a 5'-phosphooligonucleotide in the intracellular. MNXR63859_i (EC 3.1.11.5), encoded by MetaCyc_GJXR_651_MONOMER or MetaCyc_GJXR_653_MONOMER or MetaCyc_GJXR_654_MONOMER.
- H(+) + alpha-D-galactose 1-phosphate(2-) + ADP <-> ATP + alpha-D-galactose in the intracellular. MNXR20373_i (EC 2.7.1.6), encoded by MetaCyc_GJXR_642_MONOMER.
- H2O + a protein-L-tyrosine phosphate <-> a [protein]-L-tyrosine + phosphate in the intracellular. MNXR20666_i (EC 3.1.3.48), encoded by MetaCyc_GJXR_162_MONOMER or MetaCyc_GJXR_2265_MONOMER.
- H2O + 5-chloro-4-hydroxy-2-oxopentanoate <-> 5-chloro-5-deoxy-D-ribonate in the intracellular. MNXR21669_i (EC 4.2.1.-), encoded by MetaCyc_GJXR_198_MONOMER.
- H(+) + 5-chloro-5-deoxy-D-ribonate <-> 5-chloro-5-deoxy-D-ribono-γ-lactone + H2O in the intracellular. MNXR21666_i, no gene assigned.
- 2 H2O + 2 a phenoxyl radical of a phenolic donor <-> a phenolic donor + hydrogen peroxide in the intracellular. MNXR20621_i (EC 1.11.1.7), encoded by MetaCyc_GJXR_574_MONOMER or MetaCyc_GJXR_1173_MONOMER or MetaCyc_GJXR_3241_MONOMER or MetaCyc_GJXR_3579_MONOMER.
- H2O + phenoxy radical VI <-> phenoxy radical VIII + hydrogen peroxide in the intracellular. MNXR21219_i (EC 1.11.2.-), encoded by MetaCyc_GJXR_574_MONOMER or MetaCyc_GJXR_1173_MONOMER or MetaCyc_GJXR_3241_MONOMER or MetaCyc_GJXR_3579_MONOMER.
- H2O + neolinustatin <-> beta-D-glucose + lotaustralin in the intracellular. MNXR63104_i (EC 3.2.1.21), encoded by MetaCyc_GJXR_195_MONOMER.
- beta-D-glucose + long chain polyphosphate <-> beta-D-glucose 6-phosphate(2-) + long chain polyphosphate in the intracellular. MNXR19557_i (EC 2.7.1.63), encoded by MetaCyc_GJXR_2746_MONOMER.
- ATP + long chain polyphosphate <-> long chain polyphosphate + ADP in the intracellular. MNXR20651_i (EC 2.7.4.1), encoded by MetaCyc_GJXR_3039_MONOMER.
- 6-O-phosphono-D-glucono-1,5-lactone + a reduced cofactor F420 <-> beta-D-glucose 6-phosphate(2-) + an oxidized factor F420 in the intracellular. MNXR21362_i (EC 1.1.98.2), encoded by MetaCyc_GJXR_139_MONOMER or MetaCyc_GJXR_421_MONOMER.
- H(+) + an oxidized factor F420 + 5,10-methylenetetrahydromethanopterin(3-) <-> a reduced cofactor F420 + 5,10-(methanylylidene)tetrahydromethanopterin(2-) in the intracellular. MNXR19297_i (EC 1.5.99.9), no gene assigned.
- H2O + a 1,3-β-D-glucan <-> beta-D-glucose + a 1,3-β-D-glucan in the intracellular. MNXR19767_i (EC 3.2.1.39), encoded by MetaCyc_GJXR_328_MONOMER.
- beta-D-glucose + a 1,4-β-D-glucan <-> a 1,4-β-D-glucan in the intracellular. MNXR19791_i (EC 3.2.1.74), encoded by MetaCyc_GJXR_195_MONOMER.
- H2O + cis-beta-D-glucosyl-2-hydroxycinnamate <-> beta-D-glucose + cis-2-coumarate in the intracellular. MNXR23025_i (EC 3.2.1.21), encoded by MetaCyc_GJXR_195_MONOMER.
- 2 beta-D-glucose <-> beta-cellobiose + H2O in the intracellular. cellobiose glucohydrolase (EC 3.2.1.108, 3.2.1.21, 3.2.1.74), encoded by MetaCyc_GJXR_195_MONOMER.
- H2O + (R)-4-hydroxymandelonitrile beta-D-glucoside <-> beta-D-glucose + hydrogen cyanide + 4-hydroxybenzaldehyde in the intracellular. MNXR63102_i (EC 3.2.1.21), encoded by MetaCyc_GJXR_195_MONOMER.
- H2O + linustatin <-> beta-D-glucose + linamarin in the intracellular. MNXR63103_i (EC 3.2.1.21), encoded by MetaCyc_GJXR_195_MONOMER.
- beta-D-glucose + a non glucosylated glucose acceptor <-> beta-D-glucoside + H2O in the intracellular. MNXR49061_i (EC 3.2.1.21), encoded by MetaCyc_GJXR_195_MONOMER.
- H2O + phenoxy radical VI <-> 2 H(+) + phenoxy radical VII + hydrogen peroxide in the intracellular. MNXR21218_i (EC 1.11.2.-), encoded by MetaCyc_GJXR_574_MONOMER or MetaCyc_GJXR_1173_MONOMER or MetaCyc_GJXR_3241_MONOMER or MetaCyc_GJXR_3579_MONOMER.
- H(+) + GMP(3-) + adenosylcobalamin 5'-phosphate <-> adenosylcobinamide-GDP + alpha-ribazole 5'-phosphate(2-) in the intracellular. MNXR11325_i (EC 2.7.8.26), encoded by MetaCyc_GJXR_2236_MONOMER.
- (2R)-2-methylacyl-CoA <-> (2S)-2-methylacyl-CoA in the intracellular. (2S)-2-Methylacyl-CoA 2-epimerase (EC 5.1.99.4), encoded by MetaCyc_GJXR_1194_MONOMER.
- a tRNA pseudouridine38-40 <-> a tRNA uridine38-40 in the intracellular. MNXR48354_i (EC 5.4.99.12), encoded by MetaCyc_GJXR_2842_MONOMER or MetaCyc_GJXR_3561_MONOMER.
- 3-trans,5-cis-tetradecadienoyl-CoA <-> 2-trans,5-cis-tetradecadienoyl-CoA in the intracellular. MNXR63919_i, no gene assigned.
- H2O + 2-trans,5-cis-tetradecadienoyl-CoA <-> 3-hydroxy-5-cis-tetradecenoyl-CoA in the intracellular. MNXR24269_i, encoded by MetaCyc_GJXR_470_MONOMER or MetaCyc_GJXR_655_MONOMER or MetaCyc_GJXR_701_MONOMER or MetaCyc_GJXR_703_MONOMER or MetaCyc_GJXR_941_MONOMER or MetaCyc_GJXR_1011_MONOMER or MetaCyc_GJXR_1117_MONOMER or MetaCyc_GJXR_1118_MONOMER or MetaCyc_GJXR_1187_MONOMER or MetaCyc_GJXR_1192_MONOMER or MetaCyc_GJXR_1193_MONOMER or MetaCyc_GJXR_1527_MONOMER or MetaCyc_GJXR_1979_MONOMER or MetaCyc_GJXR_2527_MONOMER or MetaCyc_GJXR_2723_MONOMER or MetaCyc_GJXR_2882_MONOMER or MetaCyc_GJXR_3100_MONOMER or MetaCyc_GJXR_3486_MONOMER or MetaCyc_GJXR_3620_MONOMER or MetaCyc_GJXR_3655_MONOMER or MetaCyc_GJXR_3886_MONOMER.
- GlcNAc-1,6-anhMurNAc-L-Ala-γ-D-Glu-DAP-D-Ala + H2O <-> N-acetyl-β-D-glucosamine(anhydrous)-N-acetylmuramate + L-alanyl-gamma-D-glutamyl-meso-diaminopimelate-D-alanine in the intracellular. MNXR24228_i (EC 3.5.1.28), encoded by MetaCyc_GJXR_4022_MONOMER.
- H(+) + trans,octacis-decaprenylphospho-beta-D-erythro-pentofuranosid-2-ulose + FADH2 <-> H(+) + trans,octacis-decaprenylphospho-beta-D-ribofuranose + FAD in the intracellular. trans,octacis-decaprenylphospho-beta-D-ribofuranose:FAD 2-oxidoreductase (EC 1.1.98.3), encoded by MetaCyc_GJXR_3903_MONOMER.
- an insertion sequence element IS30 <-> an insertion sequence IS30 with integrated transposon in the intracellular. MNXR24206_i (EC 2.7.7.-), encoded by MetaCyc_GJXR_627_MONOMER or MetaCyc_GJXR_770_MONOMER or MetaCyc_GJXR_786_MONOMER or MetaCyc_GJXR_862_MONOMER or MetaCyc_GJXR_886_MONOMER or MetaCyc_GJXR_957_MONOMER or MetaCyc_GJXR_959_MONOMER or MetaCyc_GJXR_1080_MONOMER or MetaCyc_GJXR_1081_MONOMER or MetaCyc_GJXR_1199_MONOMER or MetaCyc_GJXR_1248_MONOMER or MetaCyc_GJXR_1363_MONOMER or MetaCyc_GJXR_1364_MONOMER or MetaCyc_GJXR_1804_MONOMER or MetaCyc_GJXR_2037_MONOMER or MetaCyc_GJXR_2038_MONOMER or MetaCyc_GJXR_2204_MONOMER or MetaCyc_GJXR_2460_MONOMER or MetaCyc_GJXR_2840_MONOMER or MetaCyc_GJXR_2861_MONOMER or MetaCyc_GJXR_2863_MONOMER or MetaCyc_GJXR_2864_MONOMER or MetaCyc_GJXR_2939_MONOMER or MetaCyc_GJXR_2999_MONOMER or MetaCyc_GJXR_3015_MONOMER or MetaCyc_GJXR_3033_MONOMER or MetaCyc_GJXR_3083_MONOMER or MetaCyc_GJXR_3179_MONOMER or MetaCyc_GJXR_3252_MONOMER or MetaCyc_GJXR_3459_MONOMER or MetaCyc_GJXR_3460_MONOMER or MetaCyc_GJXR_3496_MONOMER or MetaCyc_GJXR_3497_MONOMER or MetaCyc_GJXR_3537_MONOMER or MetaCyc_GJXR_3538_MONOMER or MetaCyc_GJXR_3735_MONOMER or MetaCyc_GJXR_3736_MONOMER or MetaCyc_GJXR_3737_MONOMER or MetaCyc_GJXR_3739_MONOMER or MetaCyc_GJXR_3941_MONOMER or MetaCyc_GJXR_3959_MONOMER.
- cellodextrin <-> cellulose + H2O in the intracellular. MNXR49662_i (EC 3.2.1.4), encoded by MetaCyc_GJXR_66_MONOMER or MetaCyc_GJXR_1138_MONOMER or MetaCyc_GJXR_1139_MONOMER.
- mycothiol-bimane conjugate + H2O <-> bimane N-acetylcysteinyl conjugate + 6-(alpha-D-glucosazaniumyl)-1D-myo-inositol in the intracellular. MNXR64026_i, encoded by MetaCyc_GJXR_1129_MONOMER.
- an AP(apurinic or apyrimidinic) site created by glycosylic bond cleavage <-> a damaged DNA (purine or pyrimidine) in the intracellular. MNXR24139_i (EC 3.2.2.23), encoded by MetaCyc_GJXR_983_MONOMER or MetaCyc_GJXR_2979_MONOMER.
- sedoheptulose 7-phosphate(2-) <-> D-glycero-D-manno-heptose 7-phosphate in the intracellular. D-glycero-beta-D-manno-heptose-7-phosphate aldose-ketose-isomerase (EC 5.3.1.28), encoded by MetaCyc_GJXR_120_MONOMER.
- a peptidoglycan dimer (meso-diaminopimelate containing) + 2 H2O <-> a peptidoglycan with D,D cross-links (meso-diaminopimelate containing) + 2 D-alanine zwitterion + Undecaprenyl diphosphate in the intracellular. MNXR62348_i (EC 3.4.16.4), encoded by MetaCyc_GJXR_2965_MONOMER.
- D-alanine zwitterion + UDP-N-acetylmuramoyl-L-alanyl-D-glutamyl-meso-2,6-diaminoheptanedioate-D-alanine(4-) <-> UDP-N-acetylmuramoyl-L-alanyl-D-glutamyl-6-carboxy-L-lysyl-D-alanyl-D-alanine + H2O in the intracellular. UDP-N-acetylmuramoyl-L-alanyl-D-glutamyl-6-carboxy-L-lysyl-D-alanyl-D-alanine carboxypeptidase (EC 3.4.17.8), encoded by MetaCyc_GJXR_2965_MONOMER.
- H(+) + a peptidoglycan with D,D cross-link (E. faecium) + 4 D-alanine zwitterion + Undecaprenyl diphosphate <-> 2 a peptidoglycan dimer (E. faeciums) + 3 H2O in the intracellular. MNXR62358_i (EC 3.4.16.4), encoded by MetaCyc_GJXR_2965_MONOMER.
- H(+) + a peptidoglycan with D,D cross-link (S. aureus) + 4 D-alanine zwitterion + Undecaprenyl diphosphate <-> 2 a peptidoglycan dimer (S. aureus) + 3 H2O in the intracellular. MNXR62278_i (EC 3.4.16.4), encoded by MetaCyc_GJXR_2965_MONOMER.
- D-alanine zwitterion + UDP-N-acetylmuramoyl-L-alanyl-γ-D-glutamyl-L-lysyl-D-alanine <-> UDP-N-acetylmuramoyl-L-alanyl-gamma-D-glutamyl-L-lysyl-D-alanyl-D-alanine(3-) + H2O in the intracellular. MNXR35070_i (EC 3.4.17.14), encoded by MetaCyc_GJXR_2965_MONOMER.
- H(+) + UDP-N-acetylmuramoyl-L-alanyl-gamma-D-glutamyl-L-lysyl-D-alanyl-D-alanine(3-) + ADP + phosphate <-> ATP + D-alanyl-D-alanine + UDP-N-acetylmuramoyl-L-alanyl-D-gamma-glutamyl-L-lysine(3-) in the intracellular. MNXR26369_i (EC 6.3.2.10), encoded by MetaCyc_GJXR_2186_MONOMER.
- D-alanine zwitterion + a N-acetylglucosamine--N-acetylmuramyl-(tetrapeptide) pyrophosphoryl-undecaprenol <-> a lipid II + H2O in the intracellular. MNXR19851_i (EC 3.4.16.4), encoded by MetaCyc_GJXR_2965_MONOMER.
- H(+) + a peptidoglycan tetramer with L,D cross-links (L-lys-D-Asn-L-Lys) + 4 D-alanine zwitterion + Undecaprenyl diphosphate <-> 2 a peptidoglycan dimer (tetrapeptide) + 3 H2O in the intracellular. MNXR62356_i (EC 3.4.16.-), no gene assigned.
- undecaprenyldiphosphonato-N-acetyl-(N-acetylglucosaminyl)muramoyl-L-alanyl-gamma-D-glutamyl-L-lysyl-D-alanyl-D-alanine + peptidoglycan <-> peptidoglycan + Undecaprenyl diphosphate in the intracellular. MNXR61525_i (EC 2.4.1.129), no gene assigned.
- H(+) + a peptidoglycan dimer (meso-diaminopimelate containing) + Undecaprenyl diphosphate <-> 2 N-acetylmuramoyl-L-alanyl-D-glutamyl-meso-2,6-diaminopimelyl-D-alanyl-D-alanine-diphosphoundecaprenyl-N-acetylglucosamine in the intracellular. MNXR63920_i (EC 2.4.1.129), no gene assigned.
- actinorhodin intermediate <-> 2 Dihydrokalafungin in the intracellular. MNXR63995_i, no gene assigned.
- 5,10-methenyl-tetrahydropteroyl-[γ-Glu](n) + H2O <-> an N10-formyl-tetrahydrofolate in the intracellular. MNXR22733_i (EC 3.5.4.9), encoded by MetaCyc_GJXR_3469_MONOMER.
- octaketide <-> a (1'-hydroxy-3',5'-dioxo-2'-(3''-oxobutanoyl)cyclohexyl)-3,5-dioxohexanethioate-[PKS-acp] in the intracellular. MNXR63993_i (EC 2.3.1.-), no gene assigned.
- H2O + adenosylcobalamin 5'-phosphate <-> adenosylcobalamin + phosphate in the intracellular. MNXR9339_i (EC 3.1.3.73), no gene assigned.
- (S)-4,5-dihydroxypentane-2,3-dione <-> (2S,4S)-2-methyl-2,4-dihydroxydihydrofuran-3-one in the intracellular. MNXR20792_i, no gene assigned.
- H2O + (2S,4S)-2-methyl-2,4-dihydroxydihydrofuran-3-one <-> (2S,4S)-2-methyl-2,3,3,4-tetrahydroxytetrahydrofuran in the intracellular. MNXR20794_i, no gene assigned.
- H(+) + UDP + (indol-3-ylacetyl)-myo-inositol 3-L-arabinoside <-> indole-3-acetyl-1D-myo-inositol + UDP-L-arabinose(2-) in the intracellular. UDP-L-arabinose:indol-3-ylacetyl-myo-inositol L-arabinosyltransferase (EC 2.4.2.34), encoded by MetaCyc_GJXR_3906_MONOMER.
- 10-formyltetrahydrofolate-4a-carbinolamine: C20H21N7O8 <-> q-10-formyldihydrofolate: C20H19N7O7 + H2O in the intracellular. RXN-13908, encoded by MetaCyc_GJXR_1025_MONOMER or MetaCyc_GJXR_1210_MONOMER or MetaCyc_GJXR_3174_MONOMER or MetaCyc_GJXR_3432_MONOMER.
- H2O + Asn-tRNA(Asn) <-> 2 H(+) + L-asparagine zwitterion + tRNA(Asn) in the intracellular. MNXR62606_i (EC 3.1.1.29), encoded by MetaCyc_GJXR_1058_MONOMER.
- H2O + N-substituted aminoacyl-tRNA <-> an N-substituted amino acid + polynucleotide in the intracellular. MNXR61873_i (EC 3.1.1.29), encoded by MetaCyc_GJXR_1058_MONOMER.
- 2 H2O + 3,4-dimethoxybenzaldehyde <-> hydrogen peroxide + (3,4-dimethoxyphenyl)methanol in the intracellular. MNXR7372_i (EC 1.11.1.14), encoded by MetaCyc_GJXR_1944_MONOMER.
- (S)-4,5-dihydroxypentane-2,3-dione <-> (2R,4S)-2-methyl-2,4-dihydroxydihydrofuran-3-one in the intracellular. MNXR62124_i, no gene assigned.
- H2O + (2R,4S)-2-methyl-2,4-dihydroxydihydrofuran-3-one <-> (2R,4S)-2-methyltetrahydrofuran-2,3,3,4-tetrol in the intracellular. MNXR62125_i, no gene assigned.
- 2-Hydroxy-2,4-pentadienoate <-> (3Z)-2-oxopent-3-enoate in the intracellular. MNXR63002_i, no gene assigned.
- ATP + double-stranded DNA <-> a negatively supercoiled DNA + ADP + phosphate in the intracellular. MNXR61838_i (EC 5.99.1.3), encoded by MetaCyc_GJXR_5_MONOMER or MetaCyc_GJXR_6_MONOMER.
- a negatively supercoiled DNA <-> a relaxed DNA in the intracellular. MNXR20040_i (EC 5.99.1.2), encoded by MetaCyc_GJXR_3746_MONOMER.
- H2O + cutins <-> a cutin monomer in the intracellular. cutin hydrolase (EC 3.1.1.74), encoded by MetaCyc_GJXR_1794_MONOMER or MetaCyc_GJXR_2332_MONOMER or MetaCyc_GJXR_3558_MONOMER or MetaCyc_GJXR_3559_MONOMER or MetaCyc_GJXR_3831_MONOMER.
- purine ribonucleoside + arsenate(2-) <-> ribose-1-arsenate + purine nucleobase in the intracellular. MNXR37677_i (EC 2.4.2.1), encoded by MetaCyc_GJXR_3412_MONOMER.
- a purine 2'-deoxyribonucleoside: + phosphate <-> purine nucleobase + 2-deoxy-alpha-D-ribose 1-phosphate(2-) in the intracellular. RXN-14029, encoded by MetaCyc_GJXR_3412_MONOMER.
- purine ribonucleoside + phosphate <-> alpha-D-ribose 1-phosphate(2-) + purine nucleobase in the intracellular. MNXR37237_i (EC 2.4.2.1), encoded by MetaCyc_GJXR_3412_MONOMER.
- a 3'-terminal unsaturated sugar + a 5'-phosphopolynucleotide <-> a DNA containing abasic site in the intracellular. MNXR20028_i (EC 4.2.99.18), encoded by MetaCyc_GJXR_3776_MONOMER.
- ATP + cob(I)yrinate a,c-diamide <-> adenosylcob(III)yrinate a,c-diamide + triphosphate(4-) in the intracellular. MNXR62102_i (EC 2.5.1.17), encoded by MetaCyc_GJXR_2901_MONOMER.
- H2O + (9Z,15Z)-12,13-epoxy-octadeca-9,15-dienoate <-> (9Z,15Z)-12,13-dihydroxyoctadeca-9,15-dienoate in the intracellular. MNXR21945_i, encoded by MetaCyc_GJXR_1174_MONOMER or MetaCyc_GJXR_1982_MONOMER or MetaCyc_GJXR_2785_MONOMER or MetaCyc_GJXR_3239_MONOMER or MetaCyc_GJXR_3240_MONOMER or MetaCyc_GJXR_3772_MONOMER.
- (S)-methylmalonyl-CoA <-> (R)-methylmalonyl-CoA in the intracellular. MNXR62032_i (EC 5.1.99.1), no gene assigned.
- H2O + (9Z,12Z)-15,16-epoxyoctadeca-9,12-dienoate <-> (9Z,12Z)-15,16-dihydroxyoctadeca-9,12-dienoate in the intracellular. MNXR21943_i, encoded by MetaCyc_GJXR_1174_MONOMER or MetaCyc_GJXR_1982_MONOMER or MetaCyc_GJXR_2785_MONOMER or MetaCyc_GJXR_3239_MONOMER or MetaCyc_GJXR_3240_MONOMER or MetaCyc_GJXR_3772_MONOMER.
- (12Z,15Z)-9,10-epoxyoctadeca-12,15-dienoate + H2O <-> (12Z,15Z)-9,10-dihydroxyoctadeca-12,15-dienoate in the intracellular. MNXR21944_i, encoded by MetaCyc_GJXR_1174_MONOMER or MetaCyc_GJXR_1982_MONOMER or MetaCyc_GJXR_2785_MONOMER or MetaCyc_GJXR_3239_MONOMER or MetaCyc_GJXR_3240_MONOMER or MetaCyc_GJXR_3772_MONOMER.
- ADP + single-stranded DNA + phosphate <-> a supercoiled duplex DNA + ATP in the intracellular. MNXR63871_i, encoded by MetaCyc_GJXR_62_MONOMER or MetaCyc_GJXR_988_MONOMER or MetaCyc_GJXR_2120_MONOMER or MetaCyc_GJXR_2128_MONOMER or MetaCyc_GJXR_3028_MONOMER or MetaCyc_GJXR_3266_MONOMER or MetaCyc_GJXR_3267_MONOMER or MetaCyc_GJXR_3276_MONOMER or MetaCyc_GJXR_3749_MONOMER.
- H2O + salicyl-6-hydroxy-2-cyclohexene-on-oyl <-> H(+) + salicyl alcohol + 6-hydroxy-2-cyclohexen-one-carboxylate in the intracellular. MNXR22021_i (EC 3.1.1.1), encoded by MetaCyc_GJXR_2072_MONOMER or MetaCyc_GJXR_2525_MONOMER.
- H2O + benzyl-6-hydroxy-2-cyclohexene-on-oyl <-> H(+) + benzyl alcohol + 6-hydroxy-2-cyclohexen-one-carboxylate in the intracellular. MNXR22022_i (EC 3.1.1.1), encoded by MetaCyc_GJXR_2072_MONOMER or MetaCyc_GJXR_2525_MONOMER.
- H(+) + a 3-oxo-C87-trans-keto-mycolate-[pks13-c-ppb] <-> a C87-trans-keto-mycolate-[pks13-c-ppb] in the intracellular. MNXR24441_i (EC 1.-.-.-), no gene assigned.
- H(+) + a 3-oxo-C86-cis-keto-mycolate-[pks13-c-ppb] <-> a C86-cis-keto-mycolate-[pks13-c-ppb] in the intracellular. MNXR24440_i (EC 1.-.-.-), no gene assigned.
- H(+) + a 3-oxo-C86-trans-methoxy-mycolate-[pks13-c-ppb] <-> a C86-trans-methoxy-mycolate-[pks13-c-ppb] in the intracellular. MNXR24439_i (EC 1.-.-.-), no gene assigned.
- H(+) + a 3-oxo-C85-cis-methoxy-mycolate-[pks13-c-ppb] <-> a C85-cis-methoxy-mycolate-[pks13-c-ppb] in the intracellular. MNXR24438_i (EC 1.-.-.-), no gene assigned.
- H(+) + a 3-oxo-C78-α-mycolate-[pks13-c-ppb] <-> a C78-α-mycolate-[pks13-c-ppb] in the intracellular. MNXR24437_i (EC 1.-.-.-), no gene assigned.
- glycine + L-tyrosine zwitterion + L-aspartate(1-) + L-lysinium(1+) + L-threonine zwitterion + L-isoleucine zwitterion + L-leucine zwitterion + L-valine zwitterion + L-argininium(1+) + L-asparagine zwitterion + glutamate(1-) + L-glutamine zwitterion + L-proline + L-histidine zwitterion + L-alanine zwitterion + L-serine + L-cysteine zwitterion + L-methionine zwitterion + L-phenylalanine + L-tryptophan zwitterion + AMP + GMP(3-) + CMP + UMP(2-) + dAMP + dGMP(2-) + dCMP(2-) + dTMP + glycogen + ATP -> ADP + phosphate + biomass in the biomass. BIOMASS_REACTION, no gene assigned.
- polypeptide <-> 2 polypeptide in the intracellular. MNXR19827_i (EC 3.4.11.-, 3.4.11.2, 3.4.21.-), encoded by MetaCyc_GJXR_2508_MONOMER or MetaCyc_GJXR_132_MONOMER or MetaCyc_GJXR_1024_MONOMER or MetaCyc_GJXR_1272_MONOMER or MetaCyc_GJXR_3556_MONOMER or MetaCyc_GJXR_3773_MONOMER.
- ATP + protein polypeptide chain <-> a phosphoprotein + ADP in the intracellular. ATP:protein phosphotransferase (EC 2.7.1.13, 2.7.11.1, 2.7.11.10, 2.7.11.11, 2.7.11.12, 2.7.11.13, 2.7.11.17, 2.7.11.21, 2.7.11.22, 2.7.11.24, 2.7.11.25, 2.7.11.30, 2.7.11.8, 2.7.11.9, 2.7.12.1, 2.7.12.2), encoded by MetaCyc_GJXR_16_MONOMER or MetaCyc_GJXR_17_MONOMER or MetaCyc_GJXR_424_MONOMER or MetaCyc_GJXR_968_MONOMER or MetaCyc_GJXR_969_MONOMER or MetaCyc_GJXR_1314_MONOMER or MetaCyc_GJXR_1778_MONOMER or MetaCyc_GJXR_2116_MONOMER or MetaCyc_GJXR_2203_MONOMER or MetaCyc_GJXR_2968_MONOMER or MetaCyc_GJXR_3143_MONOMER.
- H2O + a phosphoprotein <-> protein polypeptide chain + phosphate in the intracellular. Phosphoprotein phosphohydrolase (EC 3.1.3.16), encoded by MetaCyc_GJXR_20_MONOMER.
- 2-oxohept-3-enedioate <-> 2-oxohept-3-enedioate in the intracellular. MNXR15570_i (EC 5.3.3.-), encoded by MetaCyc_GJXR_978_MONOMER or MetaCyc_GJXR_3050_MONOMER.
- hydrogen peroxide + 2 Betanidin <-> betanidin quinone + 2 H2O + Betanidin in the intracellular. MNXR63593_i (EC 1.11.1.7), encoded by MetaCyc_GJXR_574_MONOMER or MetaCyc_GJXR_1173_MONOMER or MetaCyc_GJXR_3241_MONOMER or MetaCyc_GJXR_3579_MONOMER.
- alpha,alpha'-trehalose 6-mycolate + a mycobacterial arabinogalactan <-> mycolyl-arabinogalactan-peptidoglycan complex + alpha,alpha-trehalose in the intracellular. MNXR24444_i (EC 2.3.1.-), encoded by MetaCyc_GJXR_3917_MONOMER.
- arabinogalactan-trans-keto-mycolate + alpha,alpha-trehalose <-> a mycobacterial arabinogalactan + trehalose-trans-keto-mono-mycolate in the intracellular. MNXR24448_i (EC 2.3.1.-), encoded by MetaCyc_GJXR_3917_MONOMER.
- arabinogalactan-cis-keto-mycolate + alpha,alpha-trehalose <-> a mycobacterial arabinogalactan + trehalose-cis-keto-mono-mycolate in the intracellular. MNXR24447_i (EC 2.3.1.-), encoded by MetaCyc_GJXR_3917_MONOMER.
- arabinogalactan-trans-methoxy-mycolate + alpha,alpha-trehalose <-> a mycobacterial arabinogalactan + trehalose-trans-methoxy-mono-mycolate in the intracellular. MNXR24446_i (EC 2.3.1.-), encoded by MetaCyc_GJXR_3917_MONOMER.
- arabinogalactan-cis-methoxy-mycolate + alpha,alpha-trehalose <-> a mycobacterial arabinogalactan + trehalose-cis-methoxy-mono-mycolate in the intracellular. MNXR24445_i (EC 2.3.1.-), encoded by MetaCyc_GJXR_3917_MONOMER.
- alpha,alpha-trehalose + trehalose-cis-methoxy-di-mycolate <-> 2 trehalose-cis-methoxy-mono-mycolate in the intracellular. MNXR24420_i (EC 2.3.1.-), encoded by MetaCyc_GJXR_3917_MONOMER.
- alpha,alpha-trehalose + trehalose-trans-methoxy-di-mycolate <-> 2 trehalose-trans-methoxy-mono-mycolate in the intracellular. MNXR24421_i (EC 2.3.1.-), encoded by MetaCyc_GJXR_3917_MONOMER.
- alpha,alpha-trehalose + trehalose-cis-keto-di-mycolate <-> 2 trehalose-cis-keto-mono-mycolate in the intracellular. MNXR24422_i (EC 2.3.1.-), encoded by MetaCyc_GJXR_3917_MONOMER.
- alpha,alpha-trehalose + trehalose-trans-keto-di-mycolate <-> 2 trehalose-trans-keto-mono-mycolate in the intracellular. MNXR24423_i (EC 2.3.1.-), encoded by MetaCyc_GJXR_3917_MONOMER.
- alpha,alpha-trehalose + alpha,alpha'-trehalose 6,6'-bismycolate <-> 2 alpha,alpha'-trehalose 6-mycolate in the intracellular. alpha,alpha'-trehalose-6-mycolate:alpha,alpha'-trehalose-6-mycolate 6'-mycolyltransferase (EC 2.3.1.122), encoded by MetaCyc_GJXR_3917_MONOMER.